Bacteroides stercoris ATCC 43183 (cgj-tang/MAMBO_MCMC_run): Vitamins and Cofactor Biosynthesis
Organism: Bacteroides stercoris ATCC 43183
8 reactions and 7 genes.
The model file names no subsystems; reactions are grouped by the subsystem or pathway that their identifiers have in BiGG, VMH, KEGG or MetaCyc, so a group may be only a fragment of its pathway.

reaction | equation | compartment | EC | gene rule | PMID
ADCPS1: adenosylcobinamide-phosphate synthase | adenosyl-cobyric acid + 1-Aminopropan-2-ol + ATP → Adenosyl cobinamide + ADP + proton + hydrogenphosphate | cytosol | 6.3.1.10 | 0000000.0.peg.754 | -
ADCPS2: adenosylcobinamide-phosphate synthase | adenosyl-cobyric acid + D-1-Aminopropan-2-ol O-phosphate + ATP → Adenosyl cobinamide phosphate + ADP + proton + hydrogenphosphate | cytosol | 6.3.1.10 | 0000000.0.peg.754 | -
CPC4MT: precorrin-4 C11-methyltransferase | S-Adenosyl-L-methionine + cobalt-precorrin 4 → S-Adenosyl-L-homocysteine + cobalt-precorrin 5 + proton | cytosol | 2.1.1.133 | 0000000.0.peg.794 | -
CPC5MT: precorrin-5 C1-methyltransferase | S-Adenosyl-L-methionine + cobalt-precorrin 5 + Water → acetaldehyde + S-Adenosyl-L-homocysteine + cobalt-precorrin 6 + proton | cytosol | 2.1.1.- | 0000000.0.peg.795 | -
CPC6MT: precorrin-6Y C5,15-methyltransferase (decarboxylating) | 2 S-Adenosyl-L-methionine + cobalt-dihydro-precorrin 6 → 2 S-Adenosyl-L-homocysteine + carbon dioxide + cobalt-precorrin 8 + proton | cytosol | 2.1.1.132 | 0000000.0.peg.793 | -
CPC8MM: precorrin-8X methylmutase | cobalt-precorrin 8 ⇌ Cobyrinate | cytosol | 5.4.1.2 | 0000000.0.peg.792 | -
CYRDAS: Cob(II)yrinate a,c-diamide synthase (glutamine-hydrolysing) | 2 ATP + Cobyrinate + 2 L-glutamine + Water → 2 ADP + Cob(II)yrinate a,c diamide + 2 L-glutamate(1-) + proton + Diphosphate | cytosol | 6.3.1.- | 0000000.0.peg.785 | -
CYRDAR: cob(II)yrinic acid a,c-diamide reductase | 2 Cob(II)yrinate a,c diamide + Nicotinamide adenine dinucleotide - reduced → 2 Cob(I)yrinate a,c diamide + proton + Nicotinamide adenine dinucleotide | cytosol | 1.16.8.1 | 449673.7.peg.785 | -